A KEGG organism pathway
Organism: Providencia stuartii ATCC 33672 (Prokaryotes > Bacteria > Enterobacteria > Providencia) (part 9 of 9)
Genes are placed on KEGG's reference pathway by orthology. The organism may not use every step.

## Further reactions
Acyl-[acyl-carrier protein] <=> trans-2,3-Dehydroacyl-[acyl-carrier protein]. Acyl-[acyl-carrier protein] + NADP+ <=> trans-2,3-Dehydroacyl-[acyl-carrier protein] + NADPH + H+ (R01404, EC 1.3.1.10). Catalysed by enoyl-[acyl-carrier protein] reductase I: fabI.
D-Xylose <=> D-Xylulose (R01432, EC 5.3.1.5). Catalysed by xylose isomerase: xylA.
Cob(I)alamin <=> Cobamide coenzyme. ATP + Cob(I)alamin <=> Triphosphate + Cobamide coenzyme (R01492, EC 2.5.1.17). Catalysed by cob(I)alamin adenosyltransferase: cobO.
Deoxycytidine <=> dCMP. dCMP + H2O <=> Deoxycytidine + Orthophosphate (R01664, EC 3.1.3.5, 3.1.3.89). Catalysed by 5'/3'-nucleotidase: surE; 5'-deoxynucleotidase: yfbR; 5'-nucleotidase / UDP-sugar diphosphatase: ushA.
Pyridoxal <=> Pyridoxamine. Pyridoxamine + H2O + Oxygen <=> Pyridoxal + Ammonia + Hydrogen peroxide (R01710, EC 1.4.3.5). Catalysed by pyridoxamine 5'-phosphate oxidase: pdxH.
Pyridoxal <=> Pyridoxine. Pyridoxine + Oxygen <=> Pyridoxal + Hydrogen peroxide (R01711, EC 1.4.3.5). Catalysed by pyridoxamine 5'-phosphate oxidase: pdxH.
(R)-S-Lactoylglutathione <=> (R)-Lactate. (R)-S-Lactoylglutathione + H2O <=> Glutathione + (R)-Lactate (R01736, EC 3.1.2.6). Catalysed by hydroxyacylglutathione hydrolase: gloB (DR96_1919), DR96_2413.
O-Acetyl-L-homoserine <=> L-Homoserine. Acetyl-CoA + L-Homoserine <=> CoA + O-Acetyl-L-homoserine (R01776, EC 2.3.1.31). Catalysed by homoserine O-succinyltransferase/O-acetyltransferase: metA.
O-Acetyl-L-homoserine <=> L-Homocysteine. O-Acetyl-L-homoserine + Thiosulfate + Thioredoxin + H+ <=> L-Homocysteine + Sulfite + Thioredoxin disulfide + Acetate (R02026). Catalysed by cystathionine gamma-synthase: metB; O-acetylhomoserine (thiol)-lyase: DR96_1541.
Mannitol <=> D-Mannitol 1-phosphate. D-Mannitol 1-phosphate + H2O <=> Mannitol + Orthophosphate (R02167, EC 3.1.3.22). Catalysed by mannitol-1-/sugar-/sorbitol-6-phosphatase: DR96_3648; mannitol-1-/sugar-/sorbitol-6-/2-deoxyglucose-6-phosphatase: yniC (DR96_2757).
Arachidonate <=> Phosphatidylcholine. Phosphatidylcholine + H2O <=> 1-Acyl-sn-glycero-3-phosphocholine + Arachidonate (R01317, EC 3.1.1.4). Catalysed by phospholipase A1/A2: pldA.
Nicotinamide-beta-riboside <=> Nicotinamide. Nicotinamide-beta-riboside + Orthophosphate <=> Nicotinamide + alpha-D-Ribose 1-phosphate (R02294, EC 2.4.2.1). Catalysed by purine-nucleoside phosphorylase: DR96_1064; purine-nucleoside phosphorylase: deoD.
Nicotinamide-beta-riboside <=> Nicotinamide D-ribonucleotide. Nicotinamide D-ribonucleotide + H2O <=> Nicotinamide-beta-riboside + Orthophosphate (R02323, EC 3.1.3.5). Catalysed by 5'/3'-nucleotidase: surE; 5'-nucleotidase / UDP-sugar diphosphatase: ushA.
Nicotinamide D-ribonucleotide <=> NAD+. NAD+ + H2O <=> AMP + Nicotinamide D-ribonucleotide (R00103, EC 3.6.1.22, 3.6.1.9). Catalysed by NAD+ diphosphatase: DR96_1473; nucleoside triphosphate diphosphatase: mazG.
Nicotinamide D-ribonucleotide <=> NAD+. ATP + Nicotinamide D-ribonucleotide <=> Diphosphate + NAD+ (R00137, EC 2.7.7.1, 2.7.7.18). Catalysed by nicotinate-nucleotide adenylyltransferase: nadD; HTH-type transcriptional regulator, transcriptional repressor of NAD biosynthesis genes: nadR.
Nicotinamide D-ribonucleotide <=> Nicotinate D-ribonucleotide. Nicotinamide D-ribonucleotide + H2O <=> Nicotinate D-ribonucleotide + Ammonia (R02322, EC 3.5.1.42). Catalysed by nicotinamide-nucleotide amidase: ygaD (DR96_2070).
Nicotinamide-beta-riboside <=> Nicotinamide D-ribonucleotide. ATP + Nicotinamide-beta-riboside <=> ADP + Nicotinamide D-ribonucleotide (R02324, EC 2.7.1.22). Catalysed by HTH-type transcriptional regulator, transcriptional repressor of NAD biosynthesis genes: nadR.
Deoxycytidine <=> Deoxyuridine. Deoxycytidine + H2O <=> Deoxyuridine + Ammonia (R02485, EC 3.5.4.5). Catalysed by cytidine deaminase: cdd, DR96_3052.
Deoxyuridine <=> dUMP. ATP + Deoxyuridine <=> ADP + dUMP (R02099, EC 2.7.1.21). Catalysed by thymidine kinase: DR96_3275.
Deoxyuridine <=> dUMP. dUMP + H2O <=> Deoxyuridine + Orthophosphate (R02102, EC 3.1.3.5, 3.1.3.89). Catalysed by 5'/3'-nucleotidase: surE; 5'-deoxynucleotidase: yfbR; 5'-nucleotidase / UDP-sugar diphosphatase: ushA.
Deoxyuridine <=> Uracil. Deoxyuridine + Orthophosphate <=> Uracil + 2-Deoxy-D-ribose 1-phosphate (R02484, EC 2.4.2.3, 2.4.2.4, 2.4.2.1). Catalysed by uridine phosphorylase: udp; thymidine phosphorylase: deoA; purine-nucleoside phosphorylase: DR96_1064; purine-nucleoside phosphorylase: deoD.
(R)-Lactaldehyde <=> Methylglyoxal. (R)-Lactaldehyde + NAD+ <=> Methylglyoxal + NADH + H+ (R02527, EC 1.1.1.79). Catalysed by glyoxylate/hydroxypyruvate reductase: ghrA.
(R)-S-Lactoylglutathione <=> Methylglyoxal. (R)-S-Lactoylglutathione <=> Glutathione + Methylglyoxal (R02530, EC 4.4.1.5). Catalysed by lactoylglutathione lyase: gloA (DR96_2830).
beta-D-Fructose 6-phosphate <=> alpha-D-Glucose 6-phosphate. alpha-D-Glucose 6-phosphate <=> beta-D-Fructose 6-phosphate (R02740, EC 5.3.1.9). Catalysed by glucose-6-phosphate isomerase: pgi.
2-Deoxy-D-ribose 1-phosphate <=> 2-Deoxy-D-ribose 5-phosphate (R02749, EC 5.4.2.7). Catalysed by phosphopentomutase: deoB.
2-Deoxy-D-ribose 5-phosphate <=> D-Glyceraldehyde 3-phosphate. 2-Deoxy-D-ribose 5-phosphate <=> D-Glyceraldehyde 3-phosphate + Acetaldehyde (R01066, EC 4.1.2.4). Catalysed by deoxyribose-phosphate aldolase: deoC (DR96_1578), deoC (DR96_1773).
2-Deoxy-D-ribose 5-phosphate <=> Deoxyribose. 2-Deoxy-D-ribose 5-phosphate + ADP <=> Deoxyribose + ATP (R02750, EC 2.7.1.15, 2.7.1.229). Catalysed by ribokinase: rbsK, DR96_28; deoxyribokinase: rbsK (DR96_1579).
3-Oxoacyl-[acyl-carrier protein] <=> (3R)-3-Hydroxyacyl-[acyl-carrier protein]. (3R)-3-Hydroxyacyl-[acyl-carrier protein] + NADP+ <=> 3-Oxoacyl-[acyl-carrier protein] + NADPH + H+ (R02767, EC 1.1.1.100). Catalysed by 3-oxoacyl-[acyl-carrier protein] reductase: DR96_1175, DR96_1411, fabG.
(3R)-3-Hydroxyacyl-[acyl-carrier protein] <=> trans-2,3-Dehydroacyl-[acyl-carrier protein]. (3R)-3-Hydroxyacyl-[acyl-carrier protein] <=> trans-2,3-Dehydroacyl-[acyl-carrier protein] + H2O (R10208, EC 4.2.1.59). Catalysed by 3-hydroxyacyl-[acyl-carrier protein] dehydratase / trans-2-decenoyl-[acyl-carrier protein] isomerase: fabA; 3-hydroxyacyl-[acyl-carrier-protein] dehydratase: fabZ.
UDP-N-acetylmuramoyl-L-alanine <=> UDP-N-acetylmuramoyl-L-alanyl-D-glutamate. ATP + UDP-N-acetylmuramoyl-L-alanine + D-Glutamate <=> ADP + Orthophosphate + UDP-N-acetylmuramoyl-L-alanyl-D-glutamate (R02783, EC 6.3.2.9). Catalysed by UDP-N-acetylmuramoylalanine--D-glutamate ligase: murD (DR96_3934).
UDP-N-acetylmuramoyl-L-alanyl-gamma-D-glutamyl-L-lysine <=> UDPMurNAc(oyl-L-Ala-D-gamma-Glu-L-Lys-D-Ala-D-Ala). ATP + UDP-N-acetylmuramoyl-L-alanyl-gamma-D-glutamyl-L-lysine + D-Alanyl-D-alanine <=> ADP + Orthophosphate + UDPMurNAc(oyl-L-Ala-D-gamma-Glu-L-Lys-D-Ala-D-Ala) (R04573, EC 6.3.2.10). Catalysed by UDP-N-acetylmuramoyl-tripeptide--D-alanyl-D-alanine ligase: murF.
UDPMurNAc(oyl-L-Ala-D-gamma-Glu-L-Lys-D-Ala-D-Ala) <=> MurAc(oyl-L-Ala-D-gamma-Glu-L-Lys-D-Ala-D-Ala)-diphospho-undecaprenol. UDPMurNAc(oyl-L-Ala-D-gamma-Glu-L-Lys-D-Ala-D-Ala) + di-trans,poly-cis-Undecaprenyl phosphate <=> UMP + MurAc(oyl-L-Ala-D-gamma-Glu-L-Lys-D-Ala-D-Ala)-diphospho-undecaprenol (R05629, EC 2.7.8.13). Catalysed by phospho-N-acetylmuramoyl-pentapeptide-transferase: mraY.
MurAc(oyl-L-Ala-D-gamma-Glu-L-Lys-D-Ala-D-Ala)-diphospho-undecaprenol <=> Undecaprenyl-diphospho-N-acetylmuramoyl-(N-acetylglucosamine)-L-alanyl-gamma-D-glutamyl-L-lysyl-D-alanyl-D-alanine. MurAc(oyl-L-Ala-D-gamma-Glu-L-Lys-D-Ala-D-Ala)-diphospho-undecaprenol + UDP-N-acetyl-alpha-D-glucosamine <=> Undecaprenyl-diphospho-N-acetylmuramoyl-(N-acetylglucosamine)-L-alanyl-gamma-D-glutamyl-L-lysyl-D-alanyl-D-alanine + UDP (R05662, EC 2.4.1.227). Catalysed by UDP-N-acetylglucosamine--N-acetylmuramyl-(pentapeptide) pyrophosphoryl-undecaprenol N-acetylglucosamine transferase: murG.
XTP <=> Xanthosine 5'-phosphate. XTP + H2O <=> Xanthosine 5'-phosphate + Diphosphate (R02720, EC 3.6.1.66). Catalysed by XTP/dITP diphosphohydrolase: rdgB.
Pantetheine <=> Pantetheine 4'-phosphate. ATP + Pantetheine <=> ADP + Pantetheine 4'-phosphate (R02971, EC 2.7.1.33). Catalysed by type I pantothenate kinase: coaA.
UDP-N-acetylmuramoyl-L-alanine <=> UDP-N-acetylmuramate. ATP + UDP-N-acetylmuramate + L-Alanine <=> ADP + Orthophosphate + UDP-N-acetylmuramoyl-L-alanine (R03193, EC 6.3.2.8). Catalysed by UDP-N-acetylmuramate--alanine ligase: murC (DR96_3931).
O-Acetyl-L-homoserine <=> L-Cystathionine. O-Acetyl-L-homoserine + L-Cysteine <=> L-Cystathionine + Acetate (R03217, EC 2.5.1.48). Catalysed by cystathionine gamma-synthase: metB.
3-Hydroxyphenylacetate <=> 3,4-Dihydroxyphenylacetate. 3-Hydroxyphenylacetate + Oxygen + NADH + H+ <=> 3,4-Dihydroxyphenylacetate + NAD+ + H2O (R03299, EC 1.14.14.9). Catalysed by 4-hydroxyphenylacetate 3-monooxygenase: hpaB; flavin reductase (NADH): hpaC.
2',3'-Cyclic AMP <=> 3'-AMP. 2',3'-Cyclic AMP + H2O <=> 3'-AMP (R03537, EC 3.1.4.16). Catalysed by 2',3'-cyclic-nucleotide 2'-phosphodiesterase / 3'-nucleotidase: cpdB (DR96_1854), DR96_696.
3'-AMP <=> Adenosine. 3'-AMP + H2O <=> Adenosine + Orthophosphate (R01562, EC 3.1.3.6). Catalysed by 2',3'-cyclic-nucleotide 2'-phosphodiesterase / 3'-nucleotidase: cpdB, DR96_696; 5'/3'-nucleotidase: surE.
2',3'-Cyclic UMP <=> 3'-UMP. 2',3'-Cyclic UMP + H2O <=> 3'-UMP (R03538, EC 3.1.4.16). Catalysed by 2',3'-cyclic-nucleotide 2'-phosphodiesterase / 3'-nucleotidase: cpdB, DR96_696.
3'-UMP <=> Uridine. 3'-UMP + H2O <=> Uridine + Orthophosphate (R01877, EC 3.1.3.6). Catalysed by 2',3'-cyclic-nucleotide 2'-phosphodiesterase / 3'-nucleotidase: cpdB, DR96_696; 5'/3'-nucleotidase: surE.
Carbamate <=> Carbamoyl phosphate. ATP + Carbamate <=> ADP + Carbamoyl phosphate (R01395, EC 2.7.2.2, 6.3.5.5). Catalysed by carbamate kinase: DR96_1245; carbamoyl-phosphate synthase large subunit: carB; carbamoyl-phosphate synthase small subunit: carA.
L-Selenocysteine <=> L-Alanine + Hydrogen selenide. L-Selenocysteine + Reduced acceptor <=> Hydrogen selenide + L-Alanine + Acceptor (R03599, EC 4.4.1.16). Catalysed by cysteine desulfurase / selenocysteine lyase: sufS (DR96_2811).
Hydrogen selenide <=> Selenophosphoric acid. ATP + Hydrogen selenide + H2O <=> AMP + Selenophosphoric acid + Orthophosphate (R03595, EC 2.7.9.3). Catalysed by selenide, water dikinase: selD (DR96_3287).
Selenophosphoric acid <=> L-Selenocysteinyl-tRNA(Sec). L-Seryl-tRNA(Sec) + Selenophosphoric acid <=> L-Selenocysteinyl-tRNA(Sec) + Orthophosphate (R08219, EC 2.9.1.1). Catalysed by L-seryl-tRNA(Ser) seleniumtransferase: selA (DR96_1077), DR96_440.
Linoleate <=> Phosphatidylcholine. Phosphatidylcholine + H2O <=> 1-Acyl-sn-glycero-3-phosphocholine + Linoleate (R07064, EC 3.1.1.4). Catalysed by phospholipase A1/A2: pldA.
Glutaminyl-tRNA <=> L-Glutamine. ATP + L-Glutamine + tRNA(Gln) <=> AMP + Diphosphate + Glutaminyl-tRNA (R03652, EC 6.1.1.18). Catalysed by glutaminyl-tRNA synthetase: glnS (DR96_2193).
2',3'-Cyclic CMP <=> 3'-CMP. 2',3'-Cyclic CMP + H2O <=> 3'-CMP (R03929, EC 3.1.4.16). Catalysed by 2',3'-cyclic-nucleotide 2'-phosphodiesterase / 3'-nucleotidase: cpdB, DR96_696.
3'-CMP <=> Cytidine. 3'-CMP + H2O <=> Cytidine + Orthophosphate (R02370, EC 3.1.3.6). Catalysed by 2',3'-cyclic-nucleotide 2'-phosphodiesterase / 3'-nucleotidase: cpdB, DR96_696; 5'/3'-nucleotidase: surE.
3-Hydroxyisovaleryl-CoA <=> 3-Methylcrotonyl-CoA. 3-Hydroxyisovaleryl-CoA <=> 3-Methylcrotonyl-CoA + H2O (R04137, EC 4.2.1.17). Catalysed by enoyl-CoA hydratase: DR96_1310; 3-hydroxyacyl-CoA dehydrogenase / enoyl-CoA hydratase / 3-hydroxybutyryl-CoA epimerase: fadJ; 3-hydroxyacyl-CoA dehydrogenase / enoyl-CoA hydratase / 3-hydroxybutyryl-CoA epimerase / enoyl-CoA isomerase: fadB.
Globoside <=> alpha-D-Galactosyl-(1->4)-beta-D-galactosyl-(1->4)-beta-D-glucosyl-(1<->1)-ceramide. alpha-D-Galactosyl-(1->4)-beta-D-galactosyl-(1->4)-beta-D-glucosyl-(1<->1)-ceramide + N-Acetyl-D-galactosamine <=> Globoside + H2O (R04184, EC 3.2.1.52). Catalysed by hexosaminidase: DR96_187, chb.
(2S,3S)-3-Hydroxy-2-methylbutanoyl-CoA <=> 2-Methylacetoacetyl-CoA. (2S,3S)-3-Hydroxy-2-methylbutanoyl-CoA + NAD+ <=> 2-Methylacetoacetyl-CoA + NADH + H+ (R04203, EC 1.1.1.35). Catalysed by 3-hydroxyacyl-CoA dehydrogenase / enoyl-CoA hydratase / 3-hydroxybutyryl-CoA epimerase: fadJ; 3-hydroxyacyl-CoA dehydrogenase / enoyl-CoA hydratase / 3-hydroxybutyryl-CoA epimerase / enoyl-CoA isomerase: fadB.
(2S,3S)-3-Hydroxy-2-methylbutanoyl-CoA <=> 2-Methylbut-2-enoyl-CoA. (2S,3S)-3-Hydroxy-2-methylbutanoyl-CoA <=> 2-Methylbut-2-enoyl-CoA + H2O (R04204, EC 4.2.1.17). Catalysed by enoyl-CoA hydratase: DR96_1310; 3-hydroxyacyl-CoA dehydrogenase / enoyl-CoA hydratase / 3-hydroxybutyryl-CoA epimerase: fadJ; 3-hydroxyacyl-CoA dehydrogenase / enoyl-CoA hydratase / 3-hydroxybutyryl-CoA epimerase / enoyl-CoA isomerase: fadB.
N-Acetyl-D-galactosaminyl-(N-acetylneuraminyl)-D-galactosyl-D-glucosylceramide <=> GM3. N-Acetyl-D-galactosaminyl-(N-acetylneuraminyl)-D-galactosyl-D-glucosylceramide + H2O <=> GM3 + N-Acetyl-D-galactosamine (R04586, EC 3.2.1.52). Catalysed by hexosaminidase: DR96_187, chb.
Phenylpropanoate <=> cis-3-(Carboxy-ethyl)-3,5-cyclo-hexadiene-1,2-diol. Phenylpropanoate + Oxygen + NADH + H+ <=> cis-3-(Carboxy-ethyl)-3,5-cyclo-hexadiene-1,2-diol + NAD+ (R06782, EC 1.14.12.19). Catalysed by 3-phenylpropionate/trans-cinnamate dioxygenase ferredoxin reductase component: DR96_2720.
L-Selenocysteine <=> L-Selenocystathionine. O-Phosphorylhomoserine + L-Selenocysteine <=> L-Selenocystathionine + Orthophosphate (R04944, EC 2.5.1.48). Catalysed by cystathionine gamma-synthase: metB.
L-Selenocystathionine <=> Selenohomocysteine. L-Selenocystathionine + H2O <=> Selenohomocysteine + Ammonia + Pyruvate (R04941, EC 4.4.1.13). Catalysed by cysteine-S-conjugate beta-lyase: metC; cysteine-S-conjugate beta-lyase: DR96_3178.
Selenohomocysteine <=> L-Selenomethionine. Selenohomocysteine + 5-Methyltetrahydropteroyltri-L-glutamate <=> L-Selenomethionine + Tetrahydropteroyltri-L-glutamate (R09365, EC 2.1.1.13, 2.1.1.14). Catalysed by 5-methyltetrahydrofolate--homocysteine methyltransferase: metH; 5-methyltetrahydropteroyltriglutamate--homocysteine methyltransferase: metE.
L-Selenomethionine <=> Methaneselenol. L-Selenomethionine + H2O <=> Methaneselenol + Ammonia + 2-Oxobutanoate (R04770, EC 4.4.1.11). Catalysed by methionine-gamma-lyase: megL.
L-Selenomethionine <=> Selenomethionyl-tRNA(Met). ATP + L-Selenomethionine + tRNA(Met) <=> AMP + Diphosphate + Selenomethionyl-tRNA(Met) (R04773, EC 6.1.1.10). Catalysed by methionyl-tRNA synthetase: metG (DR96_2299).
L-Selenocysteine <=> L-Selenocystathionine. O-Succinyl-L-homoserine + L-Selenocysteine <=> L-Selenocystathionine + Succinate (R04946, EC 2.5.1.48). Catalysed by cystathionine gamma-synthase: metB.
GA2 <=> Lactosylceramide. GA2 + H2O <=> Lactosylceramide + N-Acetyl-D-galactosamine (R03492, EC 3.2.1.52). Catalysed by hexosaminidase: DR96_187, chb.
2',3'-Cyclic GMP <=> Guanosine 3'-phosphate. 2',3'-Cyclic GMP + H2O <=> Guanosine 3'-phosphate (R05135, EC 3.1.4.16). Catalysed by 2',3'-cyclic-nucleotide 2'-phosphodiesterase / 3'-nucleotidase: cpdB, DR96_696.
Guanosine 3'-phosphate <=> Guanosine. Guanosine 3'-phosphate + H2O <=> Guanosine + Orthophosphate (R02148, EC 3.1.3.6). Catalysed by 2',3'-cyclic-nucleotide 2'-phosphodiesterase / 3'-nucleotidase: cpdB, DR96_696; 5'/3'-nucleotidase: surE.
trans-3-Chloroallyl aldehyde <=> trans-3-Chloro-2-propene-1-ol. trans-3-Chloro-2-propene-1-ol + NAD+ <=> trans-3-Chloroallyl aldehyde + NADH + H+ (R05233, EC 1.1.1.1). Catalysed by S-(hydroxymethyl)glutathione dehydrogenase / alcohol dehydrogenase: DR96_3064; acetaldehyde dehydrogenase / alcohol dehydrogenase: adhE.
cis-3-Chloroallyl aldehyde <=> cis-3-Chloro-2-propene-1-ol. cis-3-Chloro-2-propene-1-ol + NAD+ <=> cis-3-Chloroallyl aldehyde + NADH + H+ (R05234, EC 1.1.1.1). Catalysed by S-(hydroxymethyl)glutathione dehydrogenase / alcohol dehydrogenase: DR96_3064; acetaldehyde dehydrogenase / alcohol dehydrogenase: adhE.
Reduced riboflavin <=> Riboflavin. Reduced riboflavin + NADP+ <=> Riboflavin + NADPH + H+ (R05707, EC 1.5.1.41). Catalysed by NAD(P)H-flavin reductase: fre.
L-Allothreonine <=> Glycine. L-Allothreonine <=> Glycine + Acetaldehyde (R06171, EC 4.1.2.48). Catalysed by threonine aldolase: DR96_3097, DR96_3173.
(R,R)-Tartaric acid <=> 2-Hydroxy-3-oxosuccinate. (R,R)-Tartaric acid + NAD+ <=> 2-Hydroxy-3-oxosuccinate + NADH + H+ (R06180, EC 1.1.1.93). Catalysed by tartrate dehydrogenase/decarboxylase / D-malate dehydrogenase: DR96_1693.
1-(1-Alkenyl)-sn-glycero-3-phosphoethanolamine <=> O-1-Alk-1-enyl-2-acyl-sn-glycero-3-phosphoethanolamine. O-1-Alk-1-enyl-2-acyl-sn-glycero-3-phosphoethanolamine + H2O <=> 1-(1-Alkenyl)-sn-glycero-3-phosphoethanolamine + Carboxylate (R07379, EC 3.1.1.4). Catalysed by phospholipase A1/A2: pldA.
(R)-Lipoate <=> Lipoyl-AMP. ATP + (R)-Lipoate <=> Diphosphate + Lipoyl-AMP (R07770, EC 6.3.1.20). Catalysed by lipoate---protein ligase: lplA.
N-Acetyl-D-galactosamine <=> N-Acetyl-D-galactosamine 6-phosphate. N-Acetyl-D-galactosamine + Protein N(pi)-phospho-L-histidine <=> N-Acetyl-D-galactosamine 6-phosphate + Protein histidine (R08366, EC 2.7.1.-). Catalysed by N-acetylgalactosamine PTS system EIIA component: DR96_1420; N-acetylgalactosamine PTS system EIIB component: DR96_1417; N-acetylgalactosamine PTS system EIIC component: DR96_1418; N-acetylgalactosamine PTS system EIID component: DR96_1419.
N-Acetyl-D-galactosamine 6-phosphate <=> D-Galactosamine 6-phosphate. N-Acetyl-D-galactosamine 6-phosphate + H2O <=> D-Galactosamine 6-phosphate + Acetate (R05168, EC 3.5.1.-). Catalysed by N-acetylgalactosamine-6-phosphate deacetylase: nagA (DR96_1422).
D-Galactosamine <=> D-Galactosamine 6-phosphate. D-Galactosamine + Protein N(pi)-phospho-L-histidine <=> D-Galactosamine 6-phosphate + Protein histidine (R08367, EC 2.7.1.-). Catalysed by N-acetylgalactosamine PTS system EIIA component: DR96_1420.
FADH2 <=> FAD. FADH2 + NAD+ <=> FAD + NADH + H+ (R09748, EC 1.5.1.36). Catalysed by flavin reductase (NADH): hpaC.
Reduced riboflavin <=> Riboflavin. Reduced riboflavin + NAD+ <=> Riboflavin + NADH + H+ (R09750, EC 1.5.1.36, 1.5.1.41). Catalysed by flavin reductase (NADH): hpaC; NAD(P)H-flavin reductase: fre.
1D-chiro-Inositol <=> 1-Keto-D-chiro-inositol. 1D-chiro-Inositol + NAD+ <=> 1-Keto-D-chiro-inositol + NADH + H+ (R09951, EC 1.1.1.369). Catalysed by myo-inositol 2-dehydrogenase / D-chiro-inositol 1-dehydrogenase: DR96_12.
L-Allothreonine <=> L-2-Amino-3-oxobutanoic acid. L-Allothreonine + NADP+ <=> L-2-Amino-3-oxobutanoic acid + NADPH + H+ (R10851, EC 1.1.1.381). Catalysed by 3-hydroxy acid dehydrogenase / malonic semialdehyde reductase: ydfG.
(S)-2-Aminobutanoate <=> 2-Oxobutanoate. (S)-2-Aminobutanoate + 2-Oxoglutarate <=> 2-Oxobutanoate + L-Glutamate (R10991, EC 2.6.1.42). Catalysed by branched-chain amino acid aminotransferase: ilvE.
(S)-2-Aminobutanoate <=> gamma-L-Glutamyl-L-2-aminobutyrate. ATP + L-Glutamate + (S)-2-Aminobutanoate <=> ADP + Orthophosphate + gamma-L-Glutamyl-L-2-aminobutyrate (R10993, EC 6.3.2.2). Catalysed by glutamate---cysteine ligase: gshA.
gamma-L-Glutamyl-L-2-aminobutyrate <=> Ophthalmate. ATP + gamma-L-Glutamyl-L-2-aminobutyrate + Glycine <=> ADP + Orthophosphate + Ophthalmate (R10994, EC 6.3.2.3). Catalysed by glutathione synthase: gshB.
(R)-Lipoate <=> Enzyme N6-(lipoyl)lysine. ATP + (R)-Lipoate + [Lipoyl-carrier protein]-L-lysine <=> Protein N6-(lipoyl)lysine + AMP + Diphosphate (R11143, EC 6.3.1.20). Catalysed by lipoate---protein ligase: lplA.
H. pylori KDO2-lipid IVA <=> Stearoyl-KDO2-lipid IVA. Octadecanoyl-[acyl-carrier protein] + H. pylori KDO2-lipid IVA <=> Stearoyl-KDO2-lipid IVA + Acyl-carrier protein (R12193, EC 2.3.1.-). Catalysed by Kdo2-lipid IVA lauroyltransferase/acyltransferase: htrB.
Acyl-[acyl-carrier protein] <=> Acyl phosphate. Acyl-[acyl-carrier protein] + Orthophosphate <=> Acyl phosphate + Acyl-carrier protein (R12240, EC 2.3.1.274). Catalysed by phosphate acyltransferase: plsX (DR96_3501).
(R)-Lipoate <=> Lipoylprotein. ATP + (R)-Lipoate + Glycine cleavage system H <=> Lipoylprotein + AMP + Diphosphate (R12433, EC 6.3.1.20). Catalysed by lipoate---protein ligase: lplA.
Dihydrolipoate <=> Dihydrolipoyl-AMP. ATP + Dihydrolipoate <=> Dihydrolipoyl-AMP + Diphosphate (R12434). Catalysed by lipoate---protein ligase: lplA.
Acyl-[acyl-carrier protein] + Malonyl-[acyl-carrier protein] <=> 3-Oxoacyl-[acyl-carrier protein] + CO2 + Acyl-carrier protein (R02768, EC 2.3.1.179, 2.3.1.41). Catalysed by 3-oxoacyl-[acyl-carrier-protein] synthase I: fabB; 3-oxoacyl-[acyl-carrier-protein] synthase II: fabF.

## Other genes on the map
DR96_2215: cyd operon protein YbgT [K00424; EC 7.1.1.7]
atpB (DR96_1138): ATP synthase F0, A subunit [K02108]
atpF (DR96_1136): ATP synthase F0, B subunit [K02109]
atpE (DR96_1137): ATP synthase F0, C subunit [K02110]
atpA (DR96_1134): ATP synthase F1, alpha subunit [K02111; EC 7.1.2.2, 7.2.2.1]
atpD (DR96_1132): ATP synthase F1, beta subunit [K02112; EC 7.1.2.2, 7.2.2.1]
atpH (DR96_1135): ATP synthase F1, delta subunit [K02113]
atpC (DR96_1131): ATP synthase F1, epsilon subunit [K02114]
atpG (DR96_1133): ATP synthase F1, gamma subunit [K02115]
cyoC (DR96_1892): cytochrome o ubiquinol oxidase, subunit III [K02299]
cyoD (DR96_1891): cytochrome o ubiquinol oxidase subunit IV [K02300]
nagB (DR96_2173): glucosamine-6-phosphate deaminase [K02564; EC 3.5.99.6]
rfaC (DR96_1034): lipopolysaccharide heptosyltransferase I [K02841; EC 2.4.99.23]
rfaF (DR96_1033): lipopolysaccharide heptosyltransferase II [K02843; EC 2.4.99.24]
rfaG (DR96_1048): lipopolysaccharide core biosynthesis protein rfaG [K02844; EC 2.4.1.-]
DR96_1039: O-antigen ligase [K02847; EC 2.4.99.26]
DR96_1045: O-Antigen ligase family protein [K02847; EC 2.4.99.26]
rfaP (DR96_1047): lipopolysaccharide core heptose(I) kinase rfaP [K02848; EC 2.7.1.235]
rfaQ (DR96_1049): putative lipopolysaccharide heptosyltransferase III [K02849; EC 2.4.99.25]
DR96_1067: lipopolysaccharide core biosynthesis family protein [K02850; EC 2.7.1.-]
DR96_1046: glycosyl transferase 8 family protein [K03275; EC 2.4.1.-]
DR96_1043: glycosyl transferases group 1 family protein [K03280; EC 2.4.1.56]
ftsI (DR96_3938): peptidoglycan synthase ftsI [K03587; EC 3.4.16.4]
mtgA (DR96_448): monofunctional biosynthetic peptidoglycan transglycosylase [K03814; EC 2.4.99.28]
ndh (DR96_3478): NADH dehydrogenase [K03885; EC 1.6.5.9]
mrcB (DR96_128): penicillin-binding protein 1B [K05365; EC 2.4.99.28, 3.4.16.4]
mrcA (DR96_1187): penicillin-binding protein 1A [K05366; EC 2.4.99.28, 3.4.16.4]
pbpC (DR96_3763): penicillin-binding protein 1C [K05367; EC 2.4.99.28]
mrdA (DR96_2131): penicillin-binding protein 2 [K05515; EC 3.4.16.4]
dacA (DR96_2128): D-alanyl-D-alanine carboxypeptidase dacA [K07258; EC 3.4.16.4]
dacC (DR96_2333): D-alanyl-D-alanine carboxypeptidase dacC [K07258; EC 3.4.16.4]
dacB (DR96_751): D-alanyl-D-alanine carboxypeptidase/D-alanyl-D-alanine-endopeptidase [K07259; EC 3.4.16.4, 3.4.21.-]
DR96_720: hypothetical protein [K24843]
DR96_2983: fumarylacetoacetate (FAA) hydrolase family protein [K29029; EC 5.3.2.2]

The pathway described above: Metabolic pathways - Providencia stuartii ATCC 33672
KEGG pathway psx01100

## Modules complete in this genome
Lysine biosynthesis, DAP dehydrogenase pathway, aspartate => lysine (M00526)
Valine/isoleucine biosynthesis, pyruvate => valine / 2-oxobutanoate => isoleucine (M00019)
Serine biosynthesis, glycerate-3P => serine (M00020)
Cysteine biosynthesis, serine => cysteine (M00021)
Shikimate pathway, phosphoenolpyruvate + erythrose-4P => chorismate (M00022)
Tryptophan biosynthesis, chorismate => tryptophan (M00023)
Phenylalanine biosynthesis, chorismate => phenylpyruvate => phenylalanine (M00024)
Tyrosine biosynthesis, chorismate => HPP => tyrosine (M00025)
Riboflavin biosynthesis, plants and bacteria, GTP => riboflavin/FMN/FAD (M00125)
Tetrahydrofolate biosynthesis, GTP => THF (M00126)
Fumarate reductase, prokaryotes (M00150)
C10-C20 isoprenoid biosynthesis, bacteria (M00364)
Histidine biosynthesis, PRPP => histidine (M00026)
Ornithine biosynthesis, glutamate => ornithine (M00028)
Thiamine biosynthesis, prokaryotes, AIR (+ DXP/tyrosine) => TMP/TPP (M00127)
De novo purine biosynthesis, PRPP + glutamine => IMP (M00048)
Adenine ribonucleotide biosynthesis, IMP => ADP,ATP (M00049)
Guanine ribonucleotide biosynthesis, IMP => GDP,GTP (M00050)
De novo pyrimidine biosynthesis, glutamine (+ PRPP) => UMP (M00051)
Pyrimidine ribonucleotide biosynthesis, UMP => UDP/UTP,CDP/CTP (M00052)
Deoxyribonucleotide biosynthesis, ADP/GDP/CDP/UDP => dATP/dGTP/dCTP/dUTP (M00053)
beta-Oxidation, acyl-CoA synthesis (M00086)
KDO2-lipid A biosynthesis, Raetz pathway, LpxL-LpxM type (M00060)
CMP-KDO biosynthesis, ribulose-5P => CMP-KDO (M00063)
ADP-LDmanHep biosynthesis, sedoheptulose-7P => ADP-LDmanHep (M00064)
Cytochrome bd ubiquinol oxidase (M00153)
Histidine degradation, histidine => N-formiminoglutamate => glutamate (M00045)
NADH:quinone oxidoreductase, prokaryotes (M00144)
Succinate dehydrogenase, prokaryotes (M00149)
Citrate cycle, first carbon oxidation, oxaloacetate => 2-oxoglutarate (M00010)
Citrate cycle, second carbon oxidation, 2-oxoglutarate => oxaloacetate (M00011)
Glyoxylate cycle (M00012)
Glycolysis, core module involving three-carbon compounds (M00002)
Gluconeogenesis, oxaloacetate => fructose-6P (M00003)
Pentose phosphate pathway (Pentose phosphate cycle) (M00004)
PRPP biosynthesis, ribose-5P => PRPP (M00005)
Pentose phosphate pathway, oxidative phase, glucose-6P => ribulose-5P (M00006)
Glycolysis (Embden-Meyerhof pathway), glucose => pyruvate (M00001)
NAD biosynthesis, aspartate => quinolinate => NAD (M00115)
Ubiquinone biosynthesis, prokaryotes, chorismate (+ polyprenyl-PP) => ubiquinol (M00117)
Glutathione biosynthesis, glutamate => glutathione (M00118)
Pantothenate biosynthesis, valine/L-aspartate => pantothenate (M00119)
Pentose phosphate pathway, non-oxidative phase, fructose-6P => ribose-5P (M00007)
Entner-Doudoroff pathway, glucose-6P => glyceraldehyde-3P + pyruvate (M00008)
Citrate cycle (TCA cycle, Krebs cycle) (M00009)
Proline biosynthesis, glutamate => proline (M00015)
Lysine biosynthesis, succinyl-DAP pathway, aspartate => lysine (M00016)
Methionine biosynthesis, aspartate => homoserine => methionine (M00017)
Threonine biosynthesis, aspartate => homoserine => threonine (M00018)
Coenzyme A biosynthesis, pantothenate => CoA (M00120)
Heme biosynthesis, plants and bacteria, glutamate => heme (M00121)
Biotin biosynthesis, pimeloyl-ACP/CoA => biotin (M00123)
Pyridoxal phosphate biosynthesis, erythrose-4P => pyridoxal-P (M00124)
C5 isoprenoid biosynthesis, non-mevalonate pathway (M00096)
Assimilatory sulfate reduction, sulfate => H2S (M00176)
Homoprotocatechuate degradation, homoprotocatechuate => 2-oxohept-3-enedioate (M00533)
UDP-Glc biosynthesis, Glc => UDP-Glc (M00549)
Betaine biosynthesis, choline => betaine (M00555)
Glycine cleavage system (M00621)
Galactose degradation, Leloir pathway, galactose => alpha-D-glucose-1P (M00632)
Und-P-alpha-L-Ara4N biosynthesis, UDP-Glc => UDP-L-Ara4FN => Und-P-alpha-L-Ara4N (M00761)
Cytochrome o ubiquinol oxidase (M00417)
UDP-Gal biosynthesis, Gal => UDP-Gal (M00554)
Isoleucine biosynthesis, threonine => 2-oxobutanoate => isoleucine (M00570)
Pimeloyl-ACP biosynthesis, BioC-BioH pathway, malonyl-ACP => pimeloyl-ACP (M00572)
F-type ATPase, prokaryotes and chloroplasts (M00157)
Phosphate acetyltransferase-acetate kinase pathway, acetyl-CoA => acetate (M00579)
Leucine biosynthesis, 2-oxoisovalerate => 2-oxoisocaproate (M00432)
Fatty acid biosynthesis, initiation (M00082)
Fatty acid biosynthesis, elongation (M00083)
CAM (Crassulacean acid metabolism), dark (M00168)
Pyruvate oxidation, pyruvate => acetyl-CoA (M00307)
beta-Oxidation (M00087)
Phosphatidylethanolamine (PE) biosynthesis, PA => PS => PE (M00093)
Arginine biosynthesis, ornithine => arginine (M00844)
Siroheme biosynthesis, glutamyl-tRNA => siroheme (M00846)
Glycogen biosynthesis, glucose-1P => glycogen/starch (M00854)
Lipoic acid biosynthesis, plants and bacteria, octanoyl-ACP => dihydrolipoyl-E2/H (M00881)
Molybdenum cofactor biosynthesis, GTP => molybdenum cofactor (M00880)
Phenylacetate degradation, phenylaxetate => acetyl-CoA/succinyl-CoA (M00878)
Pyrimidine deoxyribonucleotide biosynthesis, UDP => dTTP (M00938)
Proline degradation, proline => glutamate (M00970)
UDP-GlcNAc biosynthesis, prokaryotes, Fru-6P => UDP-GlcNAc (M00909)
Thiamine salvage pathway, HMP/HET => TMP (M00899)
Ubiquinone biosynthesis, O2-independent, prokaryotes, chorismate (+ polyprenyl-PP) => ubiquinol (M00989)
UDP-MurNAc biosynthesis, Fru-6P => UDP-MurNAc (M00995)
PreQ1 biosynthesis, GTP => 7-Aminomethyl-7-deazaguanine (M00988)
UDP-GlcA/GalA biosynthesis, UDP-Glc => UDP-GlcA => UDP-GalA (M00999)
UDP-ManNAcA biosynthesis, UDP-GlcNAc => UDP-ManNAcA (M01014)
dTDP-D-Fuc4NAc biosynthesis, Glc-1P => dTDP-D-Fuc4NAc (M01025)
Methylcitrate cycle (M00982)
GDP-Man biosynthesis, Fru-6P => GDP-Man (M01000)

## Related pathways
Glycolysis / Gluconeogenesis; Citrate cycle (TCA cycle); Pentose phosphate pathway; Pentose and glucuronate interconversions; Fructose and mannose metabolism; Galactose metabolism; Ascorbate and aldarate metabolism; Fatty acid biosynthesis; Fatty acid degradation; Ubiquinone and other terpenoid-quinone biosynthesis; Oxidative phosphorylation; Arginine biosynthesis; Purine metabolism; Pyrimidine metabolism; Alanine, aspartate and glutamate metabolism; Glycine, serine and threonine metabolism; Monobactam biosynthesis; Cysteine and methionine metabolism; Valine, leucine and isoleucine degradation; Valine, leucine and isoleucine biosynthesis; Lysine biosynthesis; Lysine degradation; Arginine and proline metabolism; Carbapenem biosynthesis; Histidine metabolism; Tyrosine metabolism; Phenylalanine metabolism; Benzoate degradation; Tryptophan metabolism; Phenylalanine, tyrosine and tryptophan biosynthesis; Novobiocin biosynthesis; beta-Alanine metabolism; Taurine and hypotaurine metabolism; Selenocompound metabolism; Cyanoamino acid metabolism; D-Amino acid metabolism; Glutathione metabolism; Starch and sucrose metabolism; Other glycan degradation; Amino sugar and nucleotide sugar metabolism; Streptomycin biosynthesis; Polyketide sugar unit biosynthesis; Acarbose and validamycin biosynthesis; Lipopolysaccharide biosynthesis; O-Antigen nucleotide sugar biosynthesis; O-Antigen repeat unit biosynthesis; Exopolysaccharide biosynthesis; Peptidoglycan biosynthesis; Teichoic acid biosynthesis; Glycerolipid metabolism; Inositol phosphate metabolism; Glycerophospholipid metabolism; Ether lipid metabolism; alpha-Linolenic acid metabolism; Sphingolipid metabolism; Pyruvate metabolism; Chloroalkane and chloroalkene degradation; Naphthalene degradation; Aminobenzoate degradation; Glyoxylate and dicarboxylate metabolism; Nitrotoluene degradation; Propanoate metabolism; Styrene degradation; Butanoate metabolism; C5-Branched dibasic acid metabolism; One carbon pool by folate; Methane metabolism; Thiamine metabolism; Riboflavin metabolism; Vitamin B6 metabolism; Nicotinate and nicotinamide metabolism; Pantothenate and CoA biosynthesis; Biotin metabolism; Lipoic acid metabolism; Folate biosynthesis; Porphyrin metabolism; Terpenoid backbone biosynthesis; Pinene, camphor and geraniol degradation; Nitrogen metabolism; Sulfur metabolism; Caprolactam degradation; Biosynthesis of various plant secondary metabolites; Biosynthesis of unsaturated fatty acids
